2-Acyl-sn-glycero-3-phosphoglycerol (N-C14:0) metabolism (SMP0696634)

Organism: Campylobacter rectus RM3267
Category: Metabolite Pathway / Metabolic
Propagated by homology from SMP0653532

Summary:
The metabolism of 1-Acyl-sn-glycero-3-phosphoethanolamine compounds represents a tightly coordinated sequence of biosynthetic and degradative processes that connect lipid metabolism with central carbon pathways such as glycolysis. The pathway typically begins with the formation of glycerol 3-phosphate, generated through the NADPH-dependent reduction of dihydroxyacetone phosphate (DHAP) by glycerol-3-phosphate dehydrogenase, linking the lipid pathway to glycolytic intermediates. This glycerol 3-phosphate then serves as a foundational scaffold for phospholipid biosynthesis. In the first acylation step, glycerol-3-phosphate acyltransferase transfers an acyl group from a corresponding acyl-CoA (such as lauroyl-, myristoyl-, or palmitoyl-CoA) to the sn-1 position, producing a lysophosphatidic acid (LysoPA) species. A second acyl chain, typically unsaturated, is added at the sn-2 position by 1-acylglycerol-3-phosphate O-acyltransferase, forming a fully acylated phosphatidic acid (PA). This PA is then activated by CDP-diglyceride synthetase using cytidine triphosphate (CTP) to yield CDP-diacylglycerol (CDP-DG), a key intermediate in the biosynthesis of phospholipids. Through the action of phosphatidylserine synthase, L-serine is incorporated to form phosphatidylserine (PS), which is subsequently decarboxylated by phosphatidylserine decarboxylase to produce phosphatidylethanolamine (PE). This PE can then undergo N-acylation of its ethanolamine headgroup, catalyzed by phospholipase A1, which transfers an additional acyl group (often saturated) from an acyl-CoA to form 1-Acyl-sn-glycero-3-phosphoethanolamine (N-acyl-PE). At this point, the N-acyl-PE molecule may function as a membrane-associated signaling or structural lipid. However, it can also be routed back into central metabolism. Glycerophosphoryl diester phosphodiesterase hydrolyzes the compound to yield 1-acyl-sn-glycerol 3-phosphate, ethanolamine, and a proton. The liberated ethanolamine is further catabolized by ethanolamine ammonia-lyase, which converts it into acetaldehyde and ammonia. Acetaldehyde is then oxidized by acetaldehyde dehydrogenase in the presence of NAD⁺ and Coenzyme A to form acetyl-CoA, a core metabolic intermediate that feeds directly into the TCA cycle or glycolysis via the acetyl-CoA.